A KEGG organism pathway
Organism: Chlamydia trachomatis A/7249 (Prokaryotes > Bacteria > Chlamydiota > Chlamydia)
Projected from a reference pathway through KEGG orthologs, so not all of it need apply to this organism.

Reaction sequence 1 (genes listed for only part of it):
Step 1: CO2 + D-Ribulose 1,5-bisphosphate => 3-Phospho-D-glycerate. Reaction R00024. No gene is listed for this step.
Step 2: 3-Phospho-D-glycerate => 3-Phospho-D-glyceroyl phosphate. ATP + 3-Phospho-D-glycerate <=> ADP + 3-Phospho-D-glyceroyl phosphate (R01512, EC 2.7.2.3). Catalysed by phosphoglycerate kinase: A7249_00744.
Step 3: 3-Phospho-D-glyceroyl phosphate => D-Glyceraldehyde 3-phosphate. D-Glyceraldehyde 3-phosphate + Orthophosphate + NAD+ <=> 3-Phospho-D-glyceroyl phosphate + NADH + H+ (R01061, EC 1.2.1.12). Catalysed by glyceraldehyde 3-phosphate dehydrogenase (phosphorylating): A7249_00544.
Step 4: D-Glyceraldehyde 3-phosphate <=> Glycerone phosphate (R01015, EC 5.3.1.1). Catalysed by triosephosphate isomerase (TIM): A7249_00348.
Step 5: D-Glyceraldehyde 3-phosphate + Glycerone phosphate => D-Fructose 1,6-bisphosphate. D-Fructose 1,6-bisphosphate <=> Glycerone phosphate + D-Glyceraldehyde 3-phosphate (R01068, EC 4.1.2.13). Catalysed by fructose-bisphosphate aldolase, class I: A7249_00229.
Step 6: D-Fructose 1,6-bisphosphate => D-Fructose 6-phosphate. Reaction R00762. No gene is listed for this step.
Step 7: D-Fructose 6-phosphate + D-Glyceraldehyde 3-phosphate <=> D-Erythrose 4-phosphate + D-Xylulose 5-phosphate (R01067, EC 2.2.1.1). Catalysed by transketolase: A7249_00809.
Step 8: D-Erythrose 4-phosphate + Glycerone phosphate => Sedoheptulose 1,7-bisphosphate. Sedoheptulose 1,7-bisphosphate <=> Glycerone phosphate + D-Erythrose 4-phosphate (R01829, EC 4.1.2.13). Catalysed by fructose-bisphosphate aldolase, class I: A7249_00229.
Step 9: From the product of step 7: D-Erythrose 4-phosphate + D-Fructose 6-phosphate => Sedoheptulose 7-phosphate + D-Glyceraldehyde 3-phosphate. Sedoheptulose 7-phosphate + D-Glyceraldehyde 3-phosphate <=> D-Erythrose 4-phosphate + D-Fructose 6-phosphate (R08575, EC 2.2.1.2). Catalysed by transaldolase: A7249_00329.
Step 10: From the product of step 8: Sedoheptulose 1,7-bisphosphate => Sedoheptulose 7-phosphate. Reaction R01845. No gene is listed for this step.
Step 11: Sedoheptulose 7-phosphate + D-Glyceraldehyde 3-phosphate <=> D-Ribose 5-phosphate + D-Xylulose 5-phosphate (R01641, EC 2.2.1.1). Catalysed by transketolase: A7249_00809.
Step 12: D-Ribose 5-phosphate <=> D-Ribulose 5-phosphate (R01056, EC 5.3.1.6). Catalysed by ribose 5-phosphate isomerase A: A7249_00227.
Step 13: From the product of step 11: D-Xylulose 5-phosphate => D-Ribulose 5-phosphate. D-Ribulose 5-phosphate <=> D-Xylulose 5-phosphate (R01529, EC 5.1.3.1). Catalysed by ribulose-phosphate 3-epimerase: A7249_00124.
Step 14: D-Ribulose 5-phosphate => D-Ribulose 1,5-bisphosphate. Reaction R01523. No gene is listed for this step.

Further reactions:
  Oxaloacetate => (S)-Malate. (S)-Malate + NAD+ <=> Oxaloacetate + NADH + H+ (R00342, EC 1.1.1.37). Catalysed by malate dehydrogenase: A7249_00402.

This pathway is Carbon fixation in photosynthetic organisms - Chlamydia trachomatis A/7249.
KEGG pathway ctrz00710
Class: Metabolism > Energy metabolism
